Glycerophospholipid metabolism in an organism or community that the file does not name
Subsystem of SRR9275538.asm1 (Gibbons-Lab/2021_microbiome_course_data), a genome-scale metabolic model of an organism or community that the file does not name. It holds 94 reactions and 9 genes.
The model file names no subsystems; reactions are grouped by the subsystem or pathway that their identifiers have in BiGG, VMH, KEGG or MetaCyc, so a group may be only a fragment of its pathway.

1. 2-acyl-glycerophospho-ethanolamine acyltransferase (n-C14:0)
   2-Acyl-sn-glycero-3-phosphoethanolamine (n-C14:0) + ATP + Tetradecanoate (n-C14:0) => AMP + Phosphatidylethanolamine (ditetradecanoyl, n-C14:0) + Diphosphate  (cytosol)
   Genes: k141_84_44

2. 2-acyl-glycerophospho-ethanolamine acyltransferase (n-C16:0), EC 2.3.1.40
   2-Acyl-sn-glycero-3-phosphoethanolamine (n-C16:0) + ATP + Hexadecanoate (n-C16:0) => AMP + Phosphatidylethanolamine (dihexadecanoyl, n-C16:0) + Diphosphate  (cytosol)
   Genes: k141_84_44

3. 2-acyl-glycerophospho-ethanolamine acyltransferase (n-C18:0), EC 2.3.1.40
   2-Acyl-sn-glycero-3-phosphoethanolamine (n-C18:0) + ATP + Octadecanoate (n-C18:0) => AMP + Phosphatidylethanolamine (dioctadecanoyl, n-C18:0) + Diphosphate  (cytosol)
   Genes: k141_84_44

4. 2-acyl-glycerophospho-ethanolamine acyltransferase (n-C18:1)
   2-Acyl-sn-glycero-3-phosphoethanolamine (n-C18:1) + ATP + Octadecenoate (n-C18:1) => AMP + Phosphatidylethanolamine (dioctadec-11-enoyl, n-C18:1) + Diphosphate  (cytosol)
   Genes: k141_84_44

5. 2-acyl-glycerophospho-glycerol acyltransferase (n-C14:0)
   2-Acyl-sn-glycero-3-phosphoglycerol (n-C14:0) + ATP + Tetradecanoate (n-C14:0) => AMP + Phosphatidylglycerol (ditetradecanoyl, n-C14:0) + Diphosphate  (cytosol)
   Genes: k141_84_44

6. 2-acyl-glycerophospho-glycerol acyltransferase (n-C16:0)
   2-Acyl-sn-glycero-3-phosphoglycerol (n-C16:0) + ATP + Hexadecanoate (n-C16:0) => AMP + Phosphatidylglycerol (dihexadecanoyl, n-C16:0) + Diphosphate  (cytosol)
   Genes: k141_84_44

7. Cardiolipin synthase (n-C16:0)
   2 Phosphatidylglycerol (dihexadecanoyl, n-C16:0) <=> Cardiolipin (tetrahexadecanoyl, n-C16:0) + Glycerol  (cytosol)

8. CLS
   CDP-1,2-dihexadecanoylglycerol + Phosphatidylglycerol (dihexadecanoyl, n-C16:0) <=> Cardiolipin (tetrahexadecanoyl, n-C16:0) + CMP + H+  (cytosol)

9. 2-acyl-glycerophospho-glycerol acyltransferase (n-C18:0)
   2-Acyl-sn-glycero-3-phosphoglycerol (n-C18:0) + ATP + Octadecanoate (n-C18:0) => AMP + Phosphatidylglycerol (dioctadecanoyl, n-C18:0) + Diphosphate  (cytosol)
   Genes: k141_84_44

10. 2-acyl-glycerophospho-glycerol acyltransferase (n-C18:1)
   2-Acyl-sn-glycero-3-phosphoglycerol (n-C18:1) + ATP + Octadecenoate (n-C18:1) => AMP + Phosphatidylglycerol (dioctadec-11-enoyl, n-C18:1) + Diphosphate  (cytosol)
   Genes: k141_84_44

11. Acyl-(acyl carrier protein):phosphate acyltransferase (C12:0)
   Dodecanoyl-ACP (n-C12:0ACP) + H+ + Phosphate => Acyl carrier protein + Dodecanoly-phosphate (n-C12:0)  (cytosol)

12. Acylphosphatase (C12:0)
   Dodecanoly-phosphate (n-C12:0) + H2O => Dodecanoate (n-C12:0) + 2 H+ + Phosphate  (cytosol)
   Genes: k141_35_3

13. 2-acyl-glycerophospho-ethanolamine acyltransferase (n-C12:0)
   2-Acyl-sn-glycero-3-phosphoethanolamine (n-C12:0) + ATP + Dodecanoate (n-C12:0) => AMP + Phosphatidylethanolamine (didodecanoyl, n-C12:0) + Diphosphate  (cytosol)
   Genes: k141_84_44

14. 2-acyl-glycerophospho-glycerol acyltransferase (n-C12:0)
   2-Acyl-sn-glycero-3-phosphoglycerol (n-C12:0) + ATP + Dodecanoate (n-C12:0) => AMP + Phosphatidylglycerol (didodecanoyl, n-C12:0) + Diphosphate  (cytosol)
   Genes: k141_84_44

15. Acyl-(acyl carrier protein):phosphate acyltransferase (C14:1)
   H+ + Phosphate + Cis-tetradec-7-enoyl-[acyl-carrier protein] (n-C14:1) => Acyl carrier protein + Tetradecanoyl-phosphate (n-C14:1)  (cytosol)

16. Acylphosphatase (C14:1)
   H2O + Tetradecanoyl-phosphate (n-C14:1) => 2 H+ + Phosphate + Tetradecenoate (n-C14:1)  (cytosol)
   Genes: k141_35_3

17. 2-acyl-glycerophospho-ethanolamine acyltransferase (n-C14:1)
   2-Acyl-sn-glycero-3-phosphoethanolamine (n-C14:1) + ATP + Tetradecenoate (n-C14:1) => AMP + Phosphatidylethanolamine (ditetradec-7-enoyl, n-C14:1) + Diphosphate  (cytosol)
   Genes: k141_84_44

18. 2-acyl-glycerophospho-glycerol acyltransferase (n-C14:1)
   2-Acyl-sn-glycero-3-phosphoglycerol (n-C14:1) + ATP + Tetradecenoate (n-C14:1) => AMP + Phosphatidylglycerol (ditetradec-7-enoyl, n-C14:1) + Diphosphate  (cytosol)
   Genes: k141_84_44

19. Acyl-(acyl carrier protein):phosphate acyltransferase (C16:1)
   H+ + Cis-hexadec-9-enoyl-[acyl-carrier protein] (n-C16:1) + Phosphate => Acyl carrier protein + Hexadecanoyl-phosphate (n-C16:1)  (cytosol)

20. Acylphosphatase (C16:1)
   H2O + Hexadecanoyl-phosphate (n-C16:1) => 2 H+ + Hexadecenoate (n-C16:1) + Phosphate  (cytosol)
   Genes: k141_35_3

21. 2-acyl-glycerophospho-ethanolamine acyltransferase (n-C16:1)
   2-Acyl-sn-glycero-3-phosphoethanolamine (n-C16:1) + ATP + Hexadecenoate (n-C16:1) => AMP + Phosphatidylethanolamine (dihexadec-9enoyl, n-C16:1) + Diphosphate  (cytosol)
   Genes: k141_84_44

22. 2-acyl-glycerophospho-glycerol acyltransferase (n-C16:1)
   2-Acyl-sn-glycero-3-phosphoglycerol (n-C16:1) + ATP + Hexadecenoate (n-C16:1) => AMP + Phosphatidylglycerol (dihexadec-9-enoyl, n-C16:1) + Diphosphate  (cytosol)
   Genes: k141_84_44

23. Diacylglycerol kinase (n-C14:0)
   1,2-Diacyl-sn-glycerol (ditetradecanoyl, n-C14:0) + ATP => ADP + H+ + 1,2-ditetradecanoyl-sn-glycerol 3-phosphate  (cytosol)

24. CDP-diacylglycerol synthetase (n-C14:0), EC 2.7.7.41
   CTP + H+ + 1,2-ditetradecanoyl-sn-glycerol 3-phosphate => CDP-1,2-ditetradecanoylglycerol + Diphosphate  (cytosol)
   Genes: k141_71_30

25. Phosphatidylglycerol synthase (n-C14:0)
   CDP-1,2-ditetradecanoylglycerol + Glycerol 3-phosphate => CMP + H+ + Phosphatidylglycerophosphate (ditetradecanoyl, n-C14:0)  (cytosol)
   Genes: k141_71_98 or k141_78_31

26. Diacylglycerol kinase (n-C14:1)
   1,2-Diacyl-sn-glycerol (ditetradec-7-enoyl, n-C14:1) + ATP => ADP + H+ + 1,2-ditetradec-7-enoyl-sn-glycerol 3-phosphate  (cytosol)

27. CDP-diacylglycerol synthetase (n-C14:1), EC 2.7.7.41
   CTP + H+ + 1,2-ditetradec-7-enoyl-sn-glycerol 3-phosphate => CDP-1,2-ditetradec-7-enoylglycerol + Diphosphate  (cytosol)
   Genes: k141_71_30

28. Phosphatidylglycerol synthase (n-C14:1)
   CDP-1,2-ditetradec-7-enoylglycerol + Glycerol 3-phosphate => CMP + H+ + Phosphatidylglycerophosphate (ditetradec-7-enoyl, n-C14:1)  (cytosol)
   Genes: k141_71_98 or k141_78_31

29. Diacylglycerol kinase (n-C16:0), EC 2.7.1.107
   1,2-Diacyl-sn-glycerol (dihexadecanoyl, n-C16:0) + ATP => ADP + H+ + 1,2-dihexadecanoyl-sn-glycerol 3-phosphate  (cytosol)
   Genes: k141_66_46

30. CDP-diacylglycerol synthetase (n-C16:0), EC 2.7.7.41
   CTP + H+ + 1,2-dihexadecanoyl-sn-glycerol 3-phosphate => CDP-1,2-dihexadecanoylglycerol + Diphosphate  (cytosol)
   Genes: k141_71_30

31. CDPPT160
   CDP-1,2-dihexadecanoylglycerol + Myo-Inositol => CMP + H+ + Phosphatidyl 1D myo inositol  (cytosol)

32. Phosphatidylglycerol synthase (n-C16:0), EC 2.7.8.5
   CDP-1,2-dihexadecanoylglycerol + Glycerol 3-phosphate => CMP + H+ + Phosphatidylglycerophosphate (dihexadecanoyl, n-C16:0)  (cytosol)
   Genes: k141_71_98 or k141_78_31

33. Diacylglycerol kinase (n-C16:1)
   1,2-Diacyl-sn-glycerol (dihexadec-9-enoyl, n-C16:1) + ATP => ADP + H+ + 1,2-dihexadec-9-enoyl-sn-glycerol 3-phosphate  (cytosol)

34. CDP-diacylglycerol synthetase (n-C16:1), EC 2.7.7.41
   CTP + H+ + 1,2-dihexadec-9-enoyl-sn-glycerol 3-phosphate => CDP-1,2-dihexadec-9-enoylglycerol + Diphosphate  (cytosol)
   Genes: k141_71_30

35. Phosphatidylglycerol synthase (n-C16:1), EC 2.7.8.5
   CDP-1,2-dihexadec-9-enoylglycerol + Glycerol 3-phosphate => CMP + H+ + Phosphatidylglycerophosphate (dihexadec-9-enoyl, n-C16:1)  (cytosol)
   Genes: k141_71_98 or k141_78_31

36. Diacylglycerol kinase (n-C18:0)
   1,2-Diacyl-sn-glycerol (dioctadecanoyl, n-C18:0) + ATP => ADP + H+ + 1,2-dioctadecanoyl-sn-glycerol 3-phosphate  (cytosol)

37. CDP-diacylglycerol synthetase (n-C18:0), EC 2.7.7.41
   CTP + H+ + 1,2-dioctadecanoyl-sn-glycerol 3-phosphate => CDP-1,2-dioctadecanoylglycerol + Diphosphate  (cytosol)
   Genes: k141_71_30

38. Phosphatidylglycerol synthase (n-C18:0), EC 2.7.8.5
   CDP-1,2-dioctadecanoylglycerol + Glycerol 3-phosphate => CMP + H+ + Phosphatidylglycerophosphate (dioctadecanoyl, n-C18:0)  (cytosol)
   Genes: k141_71_98 or k141_78_31

39. Diacylglycerol kinase (n-C18:1)
   1,2-Diacyl-sn-glycerol (dioctadec-11-enoyl, n-C18:1) + ATP => ADP + H+ + 1,2-dioctadec-11-enoyl-sn-glycerol 3-phosphate  (cytosol)

40. CDP-diacylglycerol synthetase (n-C18:1), EC 2.7.7.41
   CTP + H+ + 1,2-dioctadec-11-enoyl-sn-glycerol 3-phosphate => CDP-1,2-dioctadec-11-enoylglycerol + Diphosphate  (cytosol)
   Genes: k141_71_30

41. Phosphatidylglycerol synthase (n-C18:1), EC 2.7.8.5
   CDP-1,2-dioctadec-11-enoylglycerol + Glycerol 3-phosphate => CMP + H+ + Phosphatidylglycerophosphate (dioctadec-11-enoyl, n-C18:1)  (cytosol)
   Genes: k141_71_98 or k141_78_31

42. Glycerol 3 phosphate dehydrogenase  NAD, EC 1.1.1.8, 1.1.1.94
   Dihydroxyacetone phosphate + H+ + Nicotinamide adenine dinucleotide - reduced <=> Glycerol 3-phosphate + Nicotinamide adenine dinucleotide  (cytosol)
   Genes: k141_14_19

43. Glycerol-3-phosphate acyltransferase (C12:0), EC 2.3.1.15
   Dodecanoyl-ACP (n-C12:0ACP) + Glycerol 3-phosphate => 1-dodecanoyl-sn-glycerol 3-phosphate + Acyl carrier protein  (cytosol)

44. 1-tetradecanoyl-sn-glycerol 3-phosphate O-acyltransferase (n-C12:0), EC 2.3.1.51
   1-dodecanoyl-sn-glycerol 3-phosphate + Dodecanoyl-ACP (n-C12:0ACP) => Acyl carrier protein + 1,2-didodecanoyl-sn-glycerol 3-phosphate  (cytosol)
   Genes: k141_78_17

45. CDP-diacylglycerol synthetase (n-C12:0), EC 2.7.7.41
   CTP + H+ + 1,2-didodecanoyl-sn-glycerol 3-phosphate => CDP-1,2-didodecanoylglycerol + Diphosphate  (cytosol)
   Genes: k141_71_30

46. Phosphatidylglycerol synthase (n-C12:0), EC 2.7.8.5
   CDP-1,2-didodecanoylglycerol + Glycerol 3-phosphate => CMP + H+ + Phosphatidylglycerophosphate (didodecanoyl, n-C12:0)  (cytosol)
   Genes: k141_71_98 or k141_78_31

47. Glycerol-3-phosphate acyltransferase (C14:1), EC 2.3.1.15
   Glycerol 3-phosphate + Cis-tetradec-7-enoyl-[acyl-carrier protein] (n-C14:1) => 1-tetradec-7-enoyl-sn-glycerol 3-phosphate + Acyl carrier protein  (cytosol)

48. 1-tetradec-7-enoyl-sn-glycerol 3-phosphate O-acyltransferase (n-C14:1), EC 2.3.1.51
   1-tetradec-7-enoyl-sn-glycerol 3-phosphate + Cis-tetradec-7-enoyl-[acyl-carrier protein] (n-C14:1) => Acyl carrier protein + 1,2-ditetradec-7-enoyl-sn-glycerol 3-phosphate  (cytosol)
   Genes: k141_78_17

49. Glycerol-3-phosphate acyltransferase (C16:1), EC 2.3.1.15
   Glycerol 3-phosphate + Cis-hexadec-9-enoyl-[acyl-carrier protein] (n-C16:1) => 1-hexadec-9-enoyl-sn-glycerol 3-phosphate + Acyl carrier protein  (cytosol)

50. 1-hexadec-7-enoyl-sn-glycerol 3-phosphate O-acyltransferase (n-C16:1), EC 2.3.1.51
   1-hexadec-9-enoyl-sn-glycerol 3-phosphate + Cis-hexadec-9-enoyl-[acyl-carrier protein] (n-C16:1) => Acyl carrier protein + 1,2-dihexadec-9-enoyl-sn-glycerol 3-phosphate  (cytosol)
   Genes: k141_78_17

51. Glycerophosphodiester phosphodiesterase (Glycerophosphocholine), EC 3.1.4.2, 3.1.4.46
   Sn-Glycero-3-phosphocholine + H2O => Choline + Glycerol 3-phosphate + H+  (cytosol)
   Genes: k141_12_40

52. Glycerophosphodiester phosphodiesterase (Glycerophosphoethanolamine), EC 3.1.4.2, 3.1.4.46
   Sn-Glycero-3-phosphoethanolamine + H2O => Ethanolamine + Glycerol 3-phosphate + H+  (cytosol)
   Genes: k141_12_40

53. Glycerophosphodiester phosphodiesterase (Glycerophosphoserine), EC 3.1.4.46
   Glycerophosphoserine + H2O => Glycerol 3-phosphate + H+ + L-Serine  (cytosol)
   Genes: k141_12_40

54. Glycerophosphodiester phosphodiesterase (Glycerophosphoinositol), EC 3.1.4.44
   Sn-Glycero-3-phospho-1-inositol + H2O => Glycerol 3-phosphate + H+ + Myo-Inositol  (cytosol)
   Genes: k141_12_40

55. Lysophospholipase L2 (2-acylglycerophosphoglycerol, n-C14:1)
   2-Acyl-sn-glycero-3-phosphoglycerol (n-C14:1) + H2O => Glycerophosphoglycerol + H+ + Tetradecenoate (n-C14:1)  (cytosol)

56. Glycerophosphodiester phosphodiesterase (Glycerophosphoglycerol), EC 3.1.4.46
   Glycerophosphoglycerol + H2O => Glycerol 3-phosphate + Glycerol + H+  (cytosol)
   Genes: k141_12_40

57. Lysophospholipase L2 (2-acylglycerophosphoglycerol, n-C16:1)
   2-Acyl-sn-glycero-3-phosphoglycerol (n-C16:1) + H2O => Glycerophosphoglycerol + H+ + Hexadecenoate (n-C16:1)  (cytosol)

58. Phosphatidate phosphatase (periplasmic, n-C14:1)
   H2O + 1,2-ditetradec-7-enoyl-sn-glycerol 3-phosphate => 1,2-Diacyl-sn-glycerol (ditetradec-7-enoyl, n-C14:1) + Phosphate  (periplasm)

59. Phosphatidate phosphatase (periplasmic, n-C16:0), EC 3.1.3.4
   H2O + 1,2-dihexadecanoyl-sn-glycerol 3-phosphate => 1,2-Diacyl-sn-glycerol (dihexadecanoyl, n-C16:0) + Phosphate  (periplasm)

60. Phosphatidate phosphatase (periplasmic, n-C16:1)
   H2O + 1,2-dihexadec-9-enoyl-sn-glycerol 3-phosphate => 1,2-Diacyl-sn-glycerol (dihexadec-9-enoyl, n-C16:1) + Phosphate  (periplasm)

61. Phosphatidylglycerol phosphate phosphatase (periplasm, n-C14:0), EC 3.1.3.27
   H2O + Phosphatidylglycerophosphate (didodecanoyl, n-C12:0) => Phosphatidylglycerol (didodecanoyl, n-C12:0) + Phosphate  (periplasm)

62. Phospholipase A1 (phosphatidylglycerol, n-C12:0) (periplasm)
   H2O + Phosphatidylglycerol (didodecanoyl, n-C12:0) => 2-Acyl-sn-glycero-3-phosphoglycerol (n-C12:0) + Dodecanoate (n-C12:0) + H+  (periplasm)

63. Phospholipase A2 (phosphatidylglycerol, n-C12:0) (periplasm)
   H2O + Phosphatidylglycerol (didodecanoyl, n-C12:0) => 1-Acyl-sn-glycero-3-phosphoglycerol (n-C12:0) + Dodecanoate (n-C12:0) + H+  (periplasm)

64. Lysophospholipase L1 (2-acylglycerophosphoglycerol, n-C12:0) (periplasm)
   1-Acyl-sn-glycero-3-phosphoglycerol (n-C12:0) + H2O => Dodecanoate (n-C12:0) + Glycerophosphoglycerol + H+  (periplasm)

65. Phosphatidylglycerol phosphate phosphatase (periplasm, n-C14:0)
   H2O + Phosphatidylglycerophosphate (ditetradecanoyl, n-C14:0) => Phosphatidylglycerol (ditetradecanoyl, n-C14:0) + Phosphate  (periplasm)

66. Cardiolipin synthase (periplasmic, n-C14:0)
   2 Phosphatidylglycerol (ditetradecanoyl, n-C14:0) <=> Cardiolipin (tetratetradecanoyl, n-C14:0) + Glycerol  (periplasm)

67. Cardiolipin hydrolase (periplasm, n-C14:0)
   Cardiolipin (tetratetradecanoyl, n-C14:0) + H2O => H+ + 1,2-ditetradecanoyl-sn-glycerol 3-phosphate + Phosphatidylglycerol (ditetradecanoyl, n-C14:0)  (periplasm)

68. Phosphatidate phosphatase (periplasmic, n-C14:0)
   H2O + 1,2-ditetradecanoyl-sn-glycerol 3-phosphate => 1,2-Diacyl-sn-glycerol (ditetradecanoyl, n-C14:0) + Phosphate  (periplasm)

69. Phospholipase A1 (phosphatidylglycerol, n-C14:0) (periplasm)
   H2O + Phosphatidylglycerol (ditetradecanoyl, n-C14:0) => 2-Acyl-sn-glycero-3-phosphoglycerol (n-C14:0) + H+ + Tetradecanoate (n-C14:0)  (periplasm)

70. Cardiolipin synthase (periplasmic, n-C18:0)
   2 Phosphatidylglycerol (dioctadecanoyl, n-C18:0) <=> Cardiolipin (tetraoctadecanoyl, n-C18:0) + Glycerol  (periplasm)

71. Cardiolipin hydrolase (periplasm, n-C18:0)
   Cardiolipin (tetraoctadecanoyl, n-C18:0) + H2O => H+ + 1,2-dioctadecanoyl-sn-glycerol 3-phosphate + Phosphatidylglycerol (dioctadecanoyl, n-C18:0)  (periplasm)

72. Phosphatidate phosphatase (periplasmic, n-C18:0)
   H2O + 1,2-dioctadecanoyl-sn-glycerol 3-phosphate => 1,2-Diacyl-sn-glycerol (dioctadecanoyl, n-C18:0) + Phosphate  (periplasm)

73. Phospholipase A1 (phosphatidylglycerol, n-C18:0) (periplasm)
   H2O + Phosphatidylglycerol (dioctadecanoyl, n-C18:0) => 2-Acyl-sn-glycero-3-phosphoglycerol (n-C18:0) + H+ + Octadecanoate (n-C18:0)  (periplasm)

74. Cardiolipin synthase (periplasmic, n-C18:1)
   2 Phosphatidylglycerol (dioctadec-11-enoyl, n-C18:1) <=> Cardiolipin (tetraoctadec-11-enoyl, n-C18:1) + Glycerol  (periplasm)

75. Cardiolipin hydrolase (periplasm, n-C18:1)
   Cardiolipin (tetraoctadec-11-enoyl, n-C18:1) + H2O => H+ + 1,2-dioctadec-11-enoyl-sn-glycerol 3-phosphate + Phosphatidylglycerol (dioctadec-11-enoyl, n-C18:1)  (periplasm)

76. Phosphatidate phosphatase (periplasmic, n-C18:1)
   H2O + 1,2-dioctadec-11-enoyl-sn-glycerol 3-phosphate => 1,2-Diacyl-sn-glycerol (dioctadec-11-enoyl, n-C18:1) + Phosphate  (periplasm)

77. Phospholipase A1 (phosphatidylglycerol, n-C18:1) (periplasm)
   H2O + Phosphatidylglycerol (dioctadec-11-enoyl, n-C18:1) => 2-Acyl-sn-glycero-3-phosphoglycerol (n-C18:1) + H+ + Octadecenoate (n-C18:1)  (periplasm)

78. Phosphatidylglycerol phosphate phosphatase (periplasm, n-C14:1)
   H2O + Phosphatidylglycerophosphate (ditetradec-7-enoyl, n-C14:1) => Phosphatidylglycerol (ditetradec-7-enoyl, n-C14:1) + Phosphate  (periplasm)

79. Phospholipase A1 (phosphatidylglycerol, n-C14:1) (periplasm)
   H2O + Phosphatidylglycerol (ditetradec-7-enoyl, n-C14:1) => 2-Acyl-sn-glycero-3-phosphoglycerol (n-C14:1) + H+ + Tetradecenoate (n-C14:1)  (periplasm)

80. Phosphatidylglycerol phosphate phosphatase (periplasm, n-C16:0), EC 3.1.3.27
   H2O + Phosphatidylglycerophosphate (dihexadecanoyl, n-C16:0) => Phosphatidylglycerol (dihexadecanoyl, n-C16:0) + Phosphate  (periplasm)

81. Phospholipase A1 (phosphatidylglycerol, n-C16:0) (periplasm)
   H2O + Phosphatidylglycerol (dihexadecanoyl, n-C16:0) => 2-Acyl-sn-glycero-3-phosphoglycerol (n-C16:0) + H+ + Hexadecanoate (n-C16:0)  (periplasm)

82. Phosphatidylglycerol phosphate phosphatase (periplasm, n-C16:1), EC 3.1.3.27
   H2O + Phosphatidylglycerophosphate (dihexadec-9-enoyl, n-C16:1) => Phosphatidylglycerol (dihexadec-9-enoyl, n-C16:1) + Phosphate  (periplasm)

83. Phospholipase A1 (phosphatidylglycerol, n-C16:1) (periplasm)
   H2O + Phosphatidylglycerol (dihexadec-9-enoyl, n-C16:1) => 2-Acyl-sn-glycero-3-phosphoglycerol (n-C16:1) + H+ + Hexadecenoate (n-C16:1)  (periplasm)

84. Phosphatidylglycerol phosphate phosphatase (periplasm, n-C18:0), EC 3.1.3.27
   H2O + Phosphatidylglycerophosphate (dioctadecanoyl, n-C18:0) => Phosphatidylglycerol (dioctadecanoyl, n-C18:0) + Phosphate  (periplasm)

85. Phosphatidylglycerol phosphate phosphatase (periplasm, n-C18:1), EC 3.1.3.27
   H2O + Phosphatidylglycerophosphate (dioctadec-11-enoyl, n-C18:1) => Phosphatidylglycerol (dioctadec-11-enoyl, n-C18:1) + Phosphate  (periplasm)

86. Phospholipase A1 (phosphatidylethanolamine, n-C12:0) (periplasm)
   H2O + Phosphatidylethanolamine (didodecanoyl, n-C12:0) => 2-Acyl-sn-glycero-3-phosphoethanolamine (n-C12:0) + Dodecanoate (n-C12:0) + H+  (periplasm)

87. Phospholipase A1 (phosphatidylethanolamine, n-C14:0) (periplasm)
   H2O + Phosphatidylethanolamine (ditetradecanoyl, n-C14:0) => 2-Acyl-sn-glycero-3-phosphoethanolamine (n-C14:0) + H+ + Tetradecanoate (n-C14:0)  (periplasm)

88. Phospholipase A1 (phosphatidylethanolamine, n-C14:1) (periplasm)
   H2O + Phosphatidylethanolamine (ditetradec-7-enoyl, n-C14:1) => 2-Acyl-sn-glycero-3-phosphoethanolamine (n-C14:1) + H+ + Tetradecenoate (n-C14:1)  (periplasm)

89. Phospholipase A1 (phosphatidylethanolamine, n-C16:0) (periplasm), EC 3.1.1.32
   H2O + Phosphatidylethanolamine (dihexadecanoyl, n-C16:0) => 2-Acyl-sn-glycero-3-phosphoethanolamine (n-C16:0) + H+ + Hexadecanoate (n-C16:0)  (periplasm)

90. Phospholipase A1 (phosphatidylethanolamine, n-C16:1) (periplasm)
   H2O + Phosphatidylethanolamine (dihexadec-9enoyl, n-C16:1) => 2-Acyl-sn-glycero-3-phosphoethanolamine (n-C16:1) + H+ + Hexadecenoate (n-C16:1)  (periplasm)

91. Phospholipase A1 (phosphatidylethanolamine, n-C18:0) (periplasm), EC 3.1.1.32
   H2O + Phosphatidylethanolamine (dioctadecanoyl, n-C18:0) => 2-Acyl-sn-glycero-3-phosphoethanolamine (n-C18:0) + H+ + Octadecanoate (n-C18:0)  (periplasm)

92. Phospholipase A1 (phosphatidylethanolamine, n-C18:1) (periplasm)
   H2O + Phosphatidylethanolamine (dioctadec-11-enoyl, n-C18:1) => 2-Acyl-sn-glycero-3-phosphoethanolamine (n-C18:1) + H+ + Octadecenoate (n-C18:1)  (periplasm)

93. Phospholipase A2 (phosphatidate, n-C12:0) (periplasm), EC 3.1.1.4
   H2O + 1,2-didodecanoyl-sn-glycerol 3-phosphate => 1-dodecanoyl-sn-glycerol 3-phosphate + Dodecanoate (n-C12:0) + H+  (periplasm)

94. Lysophospholipase L1 (2-acylglycerophosphotidate, n-C12:0) (periplasm), EC 3.1.1.5
   1-dodecanoyl-sn-glycerol 3-phosphate + H2O => Dodecanoate (n-C12:0) + Glycerol 3-phosphate + H+  (periplasm)